L-arabinose degradation I in an organism or community that the file does not name
Subsystem of output_orthofinder_from_CFT073 (PaulineGHG/aucomana), a genome-scale metabolic model of an organism or community that the file does not name. It holds 3 reactions and 3 genes.

- L-Arabinose <=> L-ribulose in the cytosol. L-arabinose isomerase, encoded by UTI89_C0067.
- L-ribulose + ATP => H+ + L-ribulose 5-phosphate + ADP in the cytosol. L-ribulokinase, encoded by UTI89_C0068.
- L-ribulose 5-phosphate <=> D-xylulose 5-phosphate in the cytosol. L-ribulose-5-phosphate 4-epimerase, encoded by UTI89_C0066.

Genes: UTI89_C0067, UTI89_C0066, UTI89_C0068